One subsystem of GCA_000018045.1 (dienerlab/2026_strain_course), a genome-scale metabolic model of an organism or community that the file does not name: 45 reactions and 9 genes.

reaction | equation | compartment | EC | gene rule | PMID
Succinyl-CoA:acetyl-CoA C-acyltransferase | CoA + 3-Oxoadipyl-CoA => Acetyl-CoA + Succinyl-CoA | cytosol | 2.3.1.16, 2.3.1.9 | CP000822_1_154 or CP000822_1_3508 or CP000822_1_369 or CP000822_1_457 | -
Acetyl-CoA:acetyl-CoA C-acetyltransferase | 2 Acetyl-CoA <=> CoA + Acetoacetyl-CoA | cytosol | 2.3.1.16, 2.3.1.9 | CP000822_1_154 or CP000822_1_3508 or CP000822_1_369 or CP000822_1_457 | -
(S)-3-Hydroxybutanoyl-CoA:NAD+ oxidoreductase | NAD + (S)-3-Hydroxybutyryl-CoA <=> H+ + NADH + Acetoacetyl-CoA | cytosol | 1.1.1.35 | CP000822_1_155 or CP000822_1_370 or CP000822_1_722 | -
acetyl-CoA:propanoyl-CoA 2-C-acetyltransferase | Acetyl-CoA + Propionyl-CoA <=> CoA + 2-Methylacetoacetyl-CoA | cytosol | 2.3.1.16, 2.3.1.9 | CP000822_1_154 or CP000822_1_3508 or CP000822_1_369 or CP000822_1_457 | -
butanoyl-CoA:acetyl-CoA C-butanoyltransferase | Acetyl-CoA + Butyryl-CoA <=> CoA + 3-Oxohexanoyl-CoA | cytosol | 2.3.1.16, 2.3.1.9 | CP000822_1_154 or CP000822_1_3508 or CP000822_1_369 or CP000822_1_457 | -
(S)-Hydroxyhexanoyl-CoA:NAD+ oxidoreductase | NAD + (S)-Hydroxyhexanoyl-CoA <=> H+ + NADH + 3-Oxohexanoyl-CoA | cytosol | 1.1.1.35 | CP000822_1_155 or CP000822_1_370 or CP000822_1_722 | -
Octanoyl-CoA:acetyl-CoA C-acyltransferase | Acetyl-CoA + Octanoyl-CoA <=> CoA + 3-Oxodecanoyl-CoA | cytosol | 2.3.1.16, 2.3.1.9 | CP000822_1_154 or CP000822_1_3508 or CP000822_1_369 or CP000822_1_457 | -
(S)-Hydroxydecanoyl-CoA:NAD+ oxidoreductase | NAD + (S)-Hydroxydecanoyl-CoA <=> H+ + NADH + 3-Oxodecanoyl-CoA | cytosol | 1.1.1.35 | CP000822_1_155 or CP000822_1_370 or CP000822_1_722 | -
myristoyl-CoA:acetylCoA C-myristoyltransferase | Acetyl-CoA + Myristoyl-CoA <=> CoA + 3-Oxopalmitoyl-CoA | cytosol | 2.3.1.16, 2.3.1.9 | CP000822_1_154 or CP000822_1_3508 or CP000822_1_369 or CP000822_1_457 | -
(S)-3-Hydroxyhexadecanoyl-CoA:NAD+ oxidoreductase | NAD + (S)-3-Hydroxyhexadecanoyl-CoA <=> H+ + NADH + 3-Oxopalmitoyl-CoA | cytosol | 1.1.1.35 | CP000822_1_155 or CP000822_1_370 or CP000822_1_722 | -
Decanoyl-CoA:acetyl-CoA C-acyltransferase | Acetyl-CoA + Decanoyl-CoA <=> CoA + 3-Oxododecanoyl-CoA | cytosol | 2.3.1.16, 2.3.1.9 | CP000822_1_154 or CP000822_1_3508 or CP000822_1_369 or CP000822_1_457 | -
(S)-3-Hydroxydodecanoyl-CoA:NAD+ oxidoreductase | NAD + (S)-3-Hydroxydodecanoyl-CoA <=> H+ + NADH + 3-Oxododecanoyl-CoA | cytosol | 1.1.1.35 | CP000822_1_155 or CP000822_1_370 or CP000822_1_722 | -
Hexanoyl-CoA:acetyl-CoA C-acyltransferase | Acetyl-CoA + Hexanoyl-CoA <=> CoA + 3-Oxooctanoyl-CoA | cytosol | 2.3.1.16, 2.3.1.9 | CP000822_1_154 or CP000822_1_3508 or CP000822_1_369 or CP000822_1_457 | -
(S)-Hydroxyoctanoyl-CoA:NAD+ oxidoreductase | NAD + (S)-Hydroxyoctanoyl-CoA <=> H+ + NADH + 3-Oxooctanoyl-CoA | cytosol | 1.1.1.35 | CP000822_1_155 or CP000822_1_370 or CP000822_1_722 | -
rxn03796 | CoA + Benzoyl acetyl-CoA <=> H+ + Acetyl-CoA + Benzoyl-CoA | cytosol | 2.3.1.16, 2.3.1.9 | CP000822_1_154 or CP000822_1_3508 or CP000822_1_369 or CP000822_1_457 | -
Acyl-CoA:acetyl-CoA C-acyltransferase | Acetyl-CoA + Acyl-CoA <=> CoA + 3-Oxoacyl-CoA | cytosol | 2.3.1.16, 2.3.1.9 | CP000822_1_154 or CP000822_1_3508 or CP000822_1_369 or CP000822_1_457 | -
(3S)-3-Hydroxyacyl-CoA:NAD+ oxidoreductase | NAD + (S)-3-Hydroxyacyl-CoA <=> H+ + NADH + 3-Oxoacyl-CoA | cytosol | 1.1.1.35 | CP000822_1_155 or CP000822_1_370 or CP000822_1_722 | -
pyruvate ferredoxin oxidoreductase | H+ + CO2 + Acetyl-CoA + 2 Reducedferredoxin <=> Pyruvate + CoA + 2 Oxidizedferredoxin | cytosol | 1.2.7.1 | - | -
Lauroyl-CoA:acetyl-CoA C-acyltransferase | Acetyl-CoA + Lauroyl-CoA <=> CoA + 3-Oxotetradecanoyl-CoA | cytosol | 2.3.1.16, 2.3.1.9 | CP000822_1_154 or CP000822_1_3508 or CP000822_1_369 or CP000822_1_457 | -
(S)-3-Hydroxytetradecanoyl-CoA:NAD+ oxidoreductase | H+ + NADH + 3-Oxotetradecanoyl-CoA => NAD + (S)-3-Hydroxytetradecanoyl-CoA | cytosol | 1.1.1.35 | CP000822_1_155 or CP000822_1_370 or CP000822_1_722 | -
rxn07681 | Acetyl-CoA + OPC6-CoA <=> CoA + 3-Oxo-OPC8-CoA | cytosol | 2.3.1.16, 2.3.1.9 | CP000822_1_154 or CP000822_1_3508 or CP000822_1_369 or CP000822_1_457 | -
rxn07680 | NAD + 3-Hydroxy-OPC8-CoA <=> H+ + NADH + 3-Oxo-OPC8-CoA | cytosol | 1.1.1.35 | CP000822_1_155 or CP000822_1_370 or CP000822_1_722 | -
rxn07685 | Acetyl-CoA + OPC4-CoA <=> CoA + 3-Oxo-OPC6-CoA | cytosol | 2.3.1.16, 2.3.1.9 | CP000822_1_154 or CP000822_1_3508 or CP000822_1_369 or CP000822_1_457 | -
rxn07684 | NAD + 3-Hydroxy-OPC6-CoA <=> H+ + NADH + 3-Oxo-OPC6-CoA | cytosol | 1.1.1.35 | CP000822_1_155 or CP000822_1_370 or CP000822_1_722 | -
rxn07689 | Acetyl-CoA + (+)-7-Isojasmonic acid CoA <=> CoA + 3-Oxo-OPC4-CoA | cytosol | 2.3.1.16, 2.3.1.9 | CP000822_1_154 or CP000822_1_3508 or CP000822_1_369 or CP000822_1_457 | -
rxn07688 | NAD + 3-Hydroxy-OPC4-CoA <=> H+ + NADH + 3-Oxo-OPC4-CoA | cytosol | 1.1.1.35 | CP000822_1_155 or CP000822_1_370 or CP000822_1_722 | -
rxn07727 | Acetyl-CoA + (4Z,7Z,10Z,13Z,16Z,19Z)-Docosahexaenoyl-CoA <=> CoA + (6Z,9Z,12Z,15Z,18Z,21Z)-3-Oxotetracosahexa-6,9,12,15,18,21-enoyl-CoA | cytosol | 2.3.1.16, 2.3.1.9 | CP000822_1_154 or CP000822_1_3508 or CP000822_1_369 or CP000822_1_457 | -
rxn07743 | Acetyl-CoA + (4Z,7Z,10Z,13Z,16Z)-Docosapentaenoyl-CoA <=> CoA + (6Z,9Z,12Z,15Z,18Z)-3-Oxotetracosapenta-6,9,12,15,18-enoyl-CoA | cytosol | 2.3.1.16, 2.3.1.9 | CP000822_1_154 or CP000822_1_3508 or CP000822_1_369 or CP000822_1_457 | -
7-methyl-3-oxo-6-octenoyl-CoA:acetyl-CoA C-acyltransferase | CoA + 7-Methyl-3-oxo-6-octenoyl-CoA <=> Acetyl-CoA + 5-Methylhex-4-enoyl-CoA | cytosol | 2.3.1.16, 2.3.1.9 | CP000822_1_154 or CP000822_1_3508 or CP000822_1_369 or CP000822_1_457 | -
3-methylcrotonyl-CoA:acetyl-CoA C-acyltransferase | CoA + 5-Methyl-3-oxo-4-hexenoyl-CoA <=> H+ + Acetyl-CoA + Dimethylacryloyl-CoA | cytosol | 2.3.1.16, 2.3.1.9 | CP000822_1_154 or CP000822_1_3508 or CP000822_1_369 or CP000822_1_457 | -
ATP:butanoate 1-phosphotransferase | ATP + Butyrate <=> ADP + Butanoylphosphate | cytosol | 2.7.2.7, 2.7.2.1, 2.7.2.15, 2.7.2.14 | CP000822_1_276 or CP000822_1_277 | -
(S)-3-Hydroxybutanoyl-CoA hydro-lyase | (S)-3-Hydroxybutyryl-CoA <=> H2O + Crotonyl-CoA | cytosol | 4.2.1.150 | - | -
(3R)-3-Hydroxybutanoyl-CoA hydro-lyase | (R)-3-Hydroxybutanoyl-CoA <=> H2O + Crotonyl-CoA | cytosol | 4.2.1.150 | - | -
rxn03874 | H2O + H+ + Crotonyl-CoA <=> 3-Hydroxybutanoyl-CoA | cytosol | 4.2.1.150 | - | -
ATP:branched-chain-fatty-acid 1-phosphotransferase | H+ + ATP + Isobutyrate <=> ADP + 2-Methylpropionyl phosphate | cytosol | 2.7.2.7, 2.7.2.1, 2.7.2.15, 2.7.2.14 | CP000822_1_276 or CP000822_1_277 | -
3alpha,7alpha,24-trihydroxy-5beta-cholestanoyl-CoA:NAD+ oxidoreductase | NAD + 3alpha,7alpha,24-Trihydroxy-5beta-cholestanoyl-CoA <=> H+ + NADH + 3alpha,7alpha-Dihydroxy-5beta-24-oxocholestanoyl-CoA | cytosol | 1.1.1.35 | CP000822_1_155 or CP000822_1_370 or CP000822_1_722 | -
acetyl-CoA C-acyltransferase, putative / 3-ketoacyl-CoA thiolase, putative | CoA + 3alpha,7alpha-Dihydroxy-5beta-24-oxocholestanoyl-CoA => Propionyl-CoA + Chenodeoxyglycocholoyl-CoA | cytosol | 2.3.1.16, 2.3.1.9 | CP000822_1_154 or CP000822_1_3508 or CP000822_1_369 or CP000822_1_457 | -
3alpha,7alpha,12alpha,24-tetrahydroxy-5beta-cholestanoyl-CoA:NAD+ oxidoreductase | NAD + 3alpha,7alpha,12alpha,24-Tetrahydroxy-5beta-cholestanoyl-CoA <=> H+ + NADH + 3alpha,7alpha,12alpha-Trihydroxy-5beta-24-oxocholestanoyl-CoA | cytosol | 1.1.1.35 | CP000822_1_155 or CP000822_1_370 or CP000822_1_722 | -
3alpha,7alpha,12alpha,24-tetrahydroxy-5beta-cholestanoyl-CoA:NAD+ oxidoreductase | NAD + (24R,25R)-3alpha,7alpha,12alpha,24-Tetrahydroxy-5beta-cholestan-26- oyl-CoA <=> H+ + NADH + 3alpha,7alpha,12alpha-Trihydroxy-5beta-24-oxocholestanoyl-CoA | cytosol | 1.1.1.35 | CP000822_1_155 or CP000822_1_370 or CP000822_1_722 | -
(3S)-3-Hydroxyacyl-CoA:NAD+ oxidoreductase | NAD + (Hydroxymethylphenyl)succinyl-CoA <=> H+ + NADH + Benzoylsuccinyl-CoA | cytosol | 1.1.1.35 | CP000822_1_155 or CP000822_1_370 or CP000822_1_722 | -
(S)-3-hydroxyacyl-CoA:NAD+ oxidoreductase | H+ + NADH + 3-Oxoadipyl-CoA => NAD + (3S)-3-Hydroxyadipyl-CoA | cytosol | 1.1.1.35 | CP000822_1_155 or CP000822_1_370 or CP000822_1_722 | -
3-hydroxy-5-methylhex-4-enoyl-CoA:NAD+ oxidoreductase | NAD + 3-Hydroxy-5-methylhex-4-enoyl-CoA <=> H+ + NADH + 5-Methyl-3-oxo-4-hexenoyl-CoA | cytosol | 1.1.1.35 | CP000822_1_155 or CP000822_1_370 or CP000822_1_722 | -
3-hydroxyacyl-CoA dehydrogenase (3-oxooctadecanoyl-CoA) | NAD + (S)-3-Hydroxyoctadecanoyl-CoA => H+ + NADH + 3-Oxostearoyl-CoA | cytosol | 1.1.1.35 | CP000822_1_155 or CP000822_1_370 or CP000822_1_722 | -
3-ketoacyl-CoA thiolase | CoA + 3-Oxostearoyl-CoA => H+ + Acetyl-CoA + Palmitoyl-CoA | cytosol | 2.3.1.16, 2.3.1.9 | CP000822_1_154 or CP000822_1_3508 or CP000822_1_369 or CP000822_1_457 | -
3-Hydroxy-2-methylpropanoate:NAD+ oxidoreductase | NAD + (2R)-3-hydroxy-2-methylpropanoate <=> H+ + NADH + (2S)-2-methyl-3-oxopropanoate | cytosol | 1.1.1.35 | CP000822_1_155 or CP000822_1_370 or CP000822_1_722 | -

Subsystem: pyruvate fermentation to butanoate